1018 (emmaatlls/git_repository_emma): Valine, leucine, and isoleucine metabolism
Organism: an organism or community that the file does not name
26 reactions and 44 genes.
The model file names no subsystems; reactions are grouped by the subsystem or pathway that their identifiers have in BiGG, VMH, KEGG or MetaCyc, so a group may be only a fragment of its pathway.

reaction | equation | compartment | EC | gene rule | PMID
3HBCOAHL: 3-hydroxyisobutyryl-CoA hydrolase | (S)-3-Hydroxyisobutyryl-CoA + H2O → 3-Hydroxy-2-methylpropanoate + CoA + H+ | cytosol | 3.1.2.4 | ALHEKM_02990 | -
HIBDkt: 3-hydroxyisobutyrate dehydrogenase | 3-Hydroxy-2-methylpropanoate + NAD+ → H+ + (S)-Methylmalonate semialdehyde + NADH | cytosol | 1.1.1.35 | ALHEKM_02991 | -
3AIBT2: L 3 aminoisobutyrate transaminase | L-Alanine + (S)-Methylmalonate semialdehyde ⇌ L-3-Amino-isobutanoate + Pyruvate | cytosol | - | ALHEKM_04135 | -
ACHBS: 2-aceto-2-hydroxybutanoate synthase | 2-Oxobutanoate + H+ + Pyruvate → (S)-2-Aceto-2-hydroxybutanoate + CO2 | cytosol | 2.2.1.6 | ALHEKM_00951 or ALHEKM_02239 or ALHEKM_02328 or ALHEKM_03800 or ALHEKM_04255 or ALHEKM_06940 or (ALHEKM_03799 and ALHEKM_03800) | -
KARA2: Ketol-acid reductoisomerase (2-Acetolactate) | (S)-2-Aceto-2-hydroxybutanoate + H+ + NADPH ⇌ (R)-2,3-Dihydroxy-3-methylpentanoate + NADP+ | cytosol | 1.1.1.86 | ALHEKM_03798 | -
DHAD2: Dihydroxy-acid dehydratase (2,3-dihydroxy-3-methylpentanoate) | (R)-2,3-Dihydroxy-3-methylpentanoate → (S)-3-Methyl-2-oxopentanoate + H2O | cytosol | 4.2.1.9 | ALHEKM_03066 or ALHEKM_03287 or ALHEKM_05267 or ALHEKM_06372 | -
ILETA: Isoleucine transaminase | 2-Oxoglutarate + L-Isoleucine ⇌ (S)-3-Methyl-2-oxopentanoate + L-Glutamate | cytosol | 2.6.1.42 | ALHEKM_02622 or ALHEKM_06893 | -
LEUTA: Leucine transaminase | 2-Oxoglutarate + L-Leucine ⇌ 4-Methyl-2-oxopentanoate + L-Glutamate | cytosol | 2.6.1.42, 2.6.1.6, 2.6.1.67 | ALHEKM_02622 or ALHEKM_06893 | -
LLEUDr: L leucine dehydrogenase | H2O + L-Leucine + NAD+ ⇌ 4-Methyl-2-oxopentanoate + H+ + NADH + Ammonium | cytosol | 1.4.1.9 | ALHEKM_07116 | -
VALTA: Valine transaminase | 2-Oxoglutarate + L-Valine ⇌ 3-Methyl-2-oxobutanoate + L-Glutamate | cytosol | 2.6.1.42, 2.6.1.6 | ALHEKM_01926 or ALHEKM_02622 | -
IPPS: 2-isopropylmalate synthase | 3-Methyl-2-oxobutanoate + Acetyl-CoA + H2O → 3-Carboxy-3-hydroxy-4-methylpentanoate + CoA + H+ | cytosol | 2.3.3.13 | ALHEKM_03795 or ALHEKM_03796 | -
IPPMIb: 2-isopropylmalate hydratase | 2-Isopropylmaleate + H2O ⇌ 3-Carboxy-3-hydroxy-4-methylpentanoate | cytosol | 4.2.1.33 | ALHEKM_01140 or ALHEKM_02180 or ALHEKM_05610 or ALHEKM_05611 or ALHEKM_06312 or (ALHEKM_02179 and ALHEKM_02180) or (ALHEKM_05610 and ALHEKM_05611) | -
VALDHr: Valine dehydrogenase | H2O + NAD+ + L-Valine ⇌ 3-Methyl-2-oxobutanoate + H+ + NADH + Ammonium | cytosol | 1.4.1.23, 1.4.1.9 | ALHEKM_07116 | -
VPAMTr: Valine-pyruvate aminotransferase | 3-Methyl-2-oxobutanoate + L-Alanine ⇌ Pyruvate + L-Valine | cytosol | 2.6.1.66 | ALHEKM_01583 or ALHEKM_03132 | -
ACLS: Acetolactate synthase | H+ + 2 Pyruvate → (S)-2-Acetolactate + CO2 | cytosol | 2.2.1.6 | ALHEKM_00951 or ALHEKM_02239 or ALHEKM_02328 or ALHEKM_03800 or ALHEKM_04255 or ALHEKM_06940 or (ALHEKM_03799 and ALHEKM_03800) | -
KARA1: Ketol-acid reductoisomerase (2,3-dihydroxy-3-methylbutanoate) | (R)-2,3-Dihydroxy-3-methylbutanoate + NADP+ ⇌ (S)-2-Acetolactate + H+ + NADPH | cytosol | 1.1.1.383, 1.1.1.86 | ALHEKM_03798 | -
ACOADH2: Acyl CoA dehydrogenase  isobutyryl CoA | 2 Isobutyryl-CoA + O2 → 2 2-Methylprop-2-enoyl-CoA + 2 H2O | cytosol | 1.3.99.2 | ALHEKM_01197 or ALHEKM_04888 or ALHEKM_05126 | -
DHAD1: Dihydroxy-acid dehydratase (2,3-dihydroxy-3-methylbutanoate) | (R)-2,3-Dihydroxy-3-methylbutanoate → 3-Methyl-2-oxobutanoate + H2O | cytosol | 4.2.1.9 | ALHEKM_03066 or ALHEKM_03287 or ALHEKM_05267 or ALHEKM_06372 | -
IPMD: 3-isopropylmalate dehydrogenase | 3-Carboxy-2-hydroxy-4-methylpentanoate + NAD+ → 3-Carboxy-4-methyl-2-oxopentanoate + H+ + NADH | cytosol | 1.1.1.85 | ALHEKM_01541 or ALHEKM_02178 or ALHEKM_04069 or ALHEKM_05105 or ALHEKM_06310 | -
OMCDC: 2-Oxo-4-methyl-3-carboxypentanoate decarboxylation | 3-Carboxy-4-methyl-2-oxopentanoate + H+ → 4-Methyl-2-oxopentanoate + CO2 | cytosol | 1.1.1.85 | ALHEKM_04069 (can also be spontaneous) | -
IPPMIa: 3-isopropylmalate dehydratase | 3-Carboxy-2-hydroxy-4-methylpentanoate ⇌ 2-Isopropylmaleate + H2O | cytosol | 4.2.1.33 | ALHEKM_01140 or ALHEKM_02180 or ALHEKM_05610 or ALHEKM_05611 or ALHEKM_06312 or (ALHEKM_02179 and ALHEKM_02180) or (ALHEKM_05610 and ALHEKM_05611) | -
IVCS: Isovaleryl CoA synthetase | 3-Methylbutanoic acid + ATP + CoA → AMP + Isovaleryl-CoA + Diphosphate | cytosol | - | ALHEKM_01645 | -
MB2CFO | FAD + 2-methylbutanoyl-CoA → Trans-2-Methylbut-2-enoyl-CoA + FADH2 + 4 H+ | cytosol | - | ALHEKM_05126 | -
MMSAD1: Methylmalonate semialdehyde dehydrogenase | 2-Methyl-3-oxopropanoate + CoA + NAD+ → CO2 + NADH + Propanoyl-CoA | cytosol | 1.2.1.27 | ALHEKM_04084 | -
THRD_L: L-threonine deaminase | L-Threonine → 2-Oxobutanoate + Ammonium | cytosol | 4.3.1.19 | ALHEKM_01576 or ALHEKM_04853 or ALHEKM_05240 or ALHEKM_06595 or ALHEKM_06801 | -
ilvg: Isoleucine biosynthesi step i | 2-Oxobutanoate + Hydroxy ethyl Thiamin diphosphate → (S)-2-Aceto-2-hydroxybutanoate + Thiamine diphosphate | cytosol | - | ALHEKM_03800 or ALHEKM_06940 | -

Genes: ALHEKM_04135, ALHEKM_02990, ALHEKM_00951, ALHEKM_02239, ALHEKM_02328, ALHEKM_03800, ALHEKM_04255, ALHEKM_06940, ALHEKM_03799, ALHEKM_01197, ALHEKM_04888, ALHEKM_05126, ALHEKM_03066, ALHEKM_03287, ALHEKM_05267, ALHEKM_06372, ALHEKM_02991, ALHEKM_02622, ALHEKM_06893, ALHEKM_01541, ALHEKM_02178, ALHEKM_04069, ALHEKM_05105, ALHEKM_06310, ALHEKM_01140, ALHEKM_02180, ALHEKM_05610, ALHEKM_05611, ALHEKM_06312, ALHEKM_02179, ALHEKM_03795, ALHEKM_03796, ALHEKM_01645, ALHEKM_03798, ALHEKM_07116, ALHEKM_04084, ALHEKM_01576, ALHEKM_04853, ALHEKM_05240, ALHEKM_06595, ALHEKM_06801, ALHEKM_01926, ALHEKM_01583, ALHEKM_03132